Cardiolipin Biosynthesis CL(i-12:0/a-25:0/a-17:0/i-15:0) (SMP0050800, PW051708)

Organism: Homo sapiens
Category: Disease

Description:
Cardiolipin (CL) is an important component of the inner mitochondrial membrane where it constitutes about 20% of the total lipid composition. It is essential for the optimal function of numerous enzymes that are involved in mitochondrial energy metabolism. (Wikipedia) Cardiolipin biosynthesis occurs mainly in the mitochondria, but there also exists an alternative synthesis route for CDP-diacylglycerol that takes place in the endoplasmic reticulum. This second route may supplement this pathway. All membrane-localized enzymes are coloured dark green in the image. First, dihydroxyacetone phosphate (or glycerone phosphate) from glycolysis is used by the cytosolic enzyme glycerol-3-phosphate dehydrogenase [NAD(+)] to synthesize sn-glycerol 3-phosphate. Second, the mitochondrial outer membrane enzyme glycerol-3-phosphate acyltransferase esterifies an acyl-group to the sn-1 position of sn-glycerol 3-phosphate to form 1-acyl-sn-glycerol 3-phosphate (lysophosphatidic acid or LPA). Third, the enzyme 1-acyl-sn-glycerol-3-phosphate acyltransferase converts LPA into phosphatidic acid (PA or 1,2-diacyl-sn-glycerol 3-phosphate) by esterifying an acyl-group to the sn-2 position of the glycerol backbone. PA is then transferred to the inner mitochondrial membrane to continue cardiolipin synthesis. Fourth, magnesium-dependent phosphatidate cytidylyltransferase catalyzes the conversion of PA into CDP-diacylglycerol. Fifth, CDP-diacylglycerol--glycerol-3-phosphate 3-phosphatidyltransferase synthesizes phosphatidylglycerophosphate (PGP). Sixth, phosphatidylglycerophosphatase and protein-tyrosine phosphatase dephosphorylates PGP to form phosphatidylglycerol (PG). Last, cardiolipin synthase catalyzes the synthesis of cardiolipin by transferring a phosphatidyl group from a second CDP-diacylglycerol to PG. It requires a divalent metal cation cofactor. Newly synthesized cardiolipins undergo remodeling, a process carried out by the enzyme tafazzin. A mutated tafazzin gene disrupts this post-synthetic remodeling and causes Barth syndrome (BTHS), an X-linked human disease (PMID: 16973164). BTHS patients seem to lack acyl specificity and consequently, many potential cardiolipin species can exist (PMID: 16226238).

Proteins:
Phosphatidate cytidylyltransferase 2 (CDS2, O95674); Cardiolipin synthase (CRLS1, Q9UJA2); CDP-diacylglycerol--glycerol-3-phosphate 3-phosphatidyltransferase, mitochondrial (PGS1, Q32NB8); Glycerol-3-phosphate acyltransferase 1, mitochondrial (GPAM, Q9HCL2); Glycerol-3-phosphate dehydrogenase [NAD(+)], cytoplasmic (GPD1, P21695); Phosphatidylglycerophosphatase and protein-tyrosine phosphatase 1 (PTPMT1, Q8WUK0); 1-acyl-sn-glycerol-3-phosphate acyltransferase epsilon (AGPAT5, Q9NUQ2)

Metabolites:
Anteisopentacosanoyl-CoA; CDP-DG(a-17:0/i-15:0); CDP-DG(i-12:0/a-25:0); CL(i-12:0/a-25:0/a-17:0/i-15:0); Coenzyme A; Cytidine monophosphate; Cytidine triphosphate; Dihydroxyacetone phosphate; Glycerol 3-phosphate; Hydrogen Ion; Isododecanoyl-CoA; LPA(i-12:0/0:0); NAD; NADH; PA(i-12:0/a-25:0); PG(i-12:0/a-25:0); PGP(i-12:0/a-25:0); Phosphate; Pyrophosphate; Water

Reactions and transport:
1. NADH + Dihydroxyacetone phosphate + Hydrogen Ion => NAD + Glycerol 3-phosphate; catalysed by Glycerol-3-phosphate dehydrogenase [NAD(+)], cytoplasmic (GPD1)
2. Isododecanoyl-CoA + Glycerol 3-phosphate => Coenzyme A + LPA(i-12:0/0:0); catalysed by Glycerol-3-phosphate acyltransferase 1, mitochondrial (GPAM)
3. LPA(i-12:0/0:0) + Anteisopentacosanoyl-CoA => Coenzyme A + PA(i-12:0/a-25:0); catalysed by 1-acyl-sn-glycerol-3-phosphate acyltransferase epsilon (AGPAT5)
4. PA(i-12:0/a-25:0) + Cytidine triphosphate => CDP-DG(i-12:0/a-25:0) + Pyrophosphate; catalysed by Phosphatidate cytidylyltransferase 2 (CDS2); EC 2.7.7.41
5. CDP-DG(i-12:0/a-25:0) + Glycerol 3-phosphate => Cytidine monophosphate + PGP(i-12:0/a-25:0); catalysed by CDP-diacylglycerol--glycerol-3-phosphate 3-phosphatidyltransferase, mitochondrial (PGS1); EC 2.7.8.5
6. Water + PGP(i-12:0/a-25:0) => PG(i-12:0/a-25:0) + Phosphate; catalysed by Phosphatidylglycerophosphatase and protein-tyrosine phosphatase 1 (PTPMT1)
7. CDP-DG(a-17:0/i-15:0) + PG(i-12:0/a-25:0) => Cytidine monophosphate + CL(i-12:0/a-25:0/a-17:0/i-15:0); catalysed by Cardiolipin synthase (CRLS1)

Linked pathways:
Glycolysis via Dihydroxyacetone phosphate

References:
PMID 16678169, PMID 21173190, PMID 22409430, PMID 18238778, PMID 16460752, PMID 24549054, PMID 7772607, PMID 14702039, PMID 17974005